Pathway: Integrated stress response (ISR) signaling pathway - Rhodococcus sp. p52
KEGG pathway rhq04156
Organism: Rhodococcus sp. p52 (Prokaryotes > Bacteria > Actinomycetota > Rhodococcus)
Genes are placed on KEGG's reference pathway by orthology. The organism may not use every step.
Only part of this genome's gene assignments is listed here.
Class: Cellular Processes > Cell growth and death

Genes
- IM25_02530: molecular chaperone DnaK [K04043]
- IM25_04225: molecular chaperone DnaK [K04043]
- IM25_01785: chaperonin GroL [K04077; EC 5.6.1.7]
- IM25_22580: chaperonin GroL [K04077; EC 5.6.1.7]
- IM25_01800: molecular chaperone HtpG [K04079]
